One subsystem of AGORA 1.03 Helicobacter bilis ATCC 43879, a genome-scale metabolic model of Helicobacter bilis ATCC 43879: 4 reactions and 4 genes.

1. Arogenate dehydrogenase (NAD+)
   L-Arogenate + NAD+ <=> CO2 + NADH + L-tyrosine  (cytosol)
   Genes: 613026.4.peg.2260

2. Tyrosine Transaminase, EC 2.6.1.1, 2.6.1.5, 2.6.1.57
   2-Oxoglutarate + L-tyrosine <=> 3-(4-hydroxyphenyl)pyruvate + L-glutamate(1-)  (cytosol)
   Genes: 613026.4.peg.966 or 613026.4.peg.1186 or 613026.4.peg.1798

3. prephenate dehydrogenase, EC 1.3.1.12
   NAD+ + Prephenate => 3-(4-hydroxyphenyl)pyruvate + CO2 + NADH  (cytosol)
   Genes: 613026.4.peg.2260

4. PrephenateNADP+ oxidoreductase(decarboxylating), EC 1.3.1.13
   NADP+ + Prephenate => 3-(4-hydroxyphenyl)pyruvate + CO2 + NADPH  (cytosol)
   Genes: 613026.4.peg.2260

Genes: 613026.4.peg.2260, 613026.4.peg.966, 613026.4.peg.1186, 613026.4.peg.1798

Subsystem: Tyrosine metabolism